Inorganic Ion Transport and Metabolism in Cupriavidus gilardii CR3
Subsystem of KBase model GCF_001281465.1, a genome-scale metabolic model of Cupriavidus gilardii CR3. It holds 13 reactions and 18 genes.
The model file names no subsystems; reactions are grouped by the subsystem or pathway that their identifiers have in BiGG, VMH, KEGG or MetaCyc, so a group may be only a fragment of its pathway.

1. nitrite transport in via proton symport, reversible
   H+ [extracellular space] + Nitrite [extracellular space] ⇌ H+ [cytosol] + Nitrite [cytosol]
   Genes: CR3_RS18485 and CR3_RS21335 and CR3_RS22825

2. Cadmium-translocating P-type ATPase, EC 3.6.3.3, 3.6.3.46, 3.A.3.-.-
   H2O [cytosol] + ATP [cytosol] + Cd2+ [cytosol] → ADP [cytosol] + Phosphate [cytosol] + H+ [cytosol] + Cd2+ [extracellular space]
   Genes: CR3_RS15155 and CR3_RS07050 and CR3_RS07190 and CR3_RS21995

3. FMNH2-dependent monooxygenase (sulfoacetate)
   O2 + FMNH2 + Sulfoacetate → H2O + Glyoxalate + FMN + H+ + Sulfite  (cytosol)
   Genes: CR3_RS19195 and CR3_RS21280

4. iron (II) transport via ABC system
   H2O [cytosol] + ATP [cytosol] + Fe2+ [extracellular space] → ADP [cytosol] + Phosphate [cytosol] + H+ [cytosol] + Fe2+ [cytosol]
   Genes: CR3_RS16335

5. phosphate-transporting ATPase, EC 3.6.3.27, 3.A.1.7.-, 7.3.2.1
   H2O [cytosol] + ATP [cytosol] + Phosphate [extracellular space] ⇌ ADP [cytosol] + 2 Phosphate [cytosol] + H+ [cytosol]
   Genes: CR3_RS09440 and CR3_RS09455 and CR3_RS09450 and CR3_RS09445

6. K(+)-importing ATPase, EC 3.6.3.10, 3.6.3.12, 7.2.2.d
   H2O [cytosol] + ATP [cytosol] + K+ [extracellular space] → ADP [cytosol] + Phosphate [cytosol] + H+ [cytosol] + K+ [cytosol]
   Genes: CR3_RS01795 or CR3_RS01790

7. FMN-dependent monooxygenase (taurine), EC 1.14.14.5
   O2 + Taurine + FMNH2 → H2O + FMN + H+ + Sulfite + Aminoacetaldehyde  (cytosol)
   Genes: CR3_RS19195 and CR3_RS21280

8. sulfate-transporting ATPase, EC 3.6.3.25
   H2O [cytosol] + ATP [cytosol] + Sulfate [extracellular space] → ADP [cytosol] + Phosphate [cytosol] + Sulfate [cytosol] + H+ [cytosol]
   Genes: CR3_RS05995 and CR3_RS06005

9. ATP phosphohydrolase (ferric-ion-transporting), EC 3.6.3.30, 7.2.2.e
   H2O [cytosol] + ATP [cytosol] + fe3 [extracellular space] → ADP [cytosol] + Phosphate [cytosol] + H+ [cytosol] + fe3 [cytosol]

10. Mercury (Hg+2) ABC transporter
   H2O [cytosol] + ATP [cytosol] + Hg2+ [cytosol] → ADP [cytosol] + Phosphate [cytosol] + H+ [cytosol] + Hg2+ [extracellular space]
   Genes: CR3_RS15155 and CR3_RS07050 and CR3_RS07190 and CR3_RS21995

11. FMNH2-dependent monooxygenase (ethanesulfonate)
   O2 + FMNH2 + ethanesulfonate → H2O + FMN + H+ + Acetaldehyde + Sulfite  (cytosol)
   Genes: CR3_RS19195 and CR3_RS21280

12. thiosulfate transport via ABC system, EC 3.6.3.25, 7.3.2.d
   H2O [cytosol] + ATP [cytosol] + H2S2O3 [extracellular space] → ADP [cytosol] + Phosphate [cytosol] + H+ [cytosol] + H2S2O3 [cytosol]
   Genes: CR3_RS06005

13. FMNH2-dependent monooxygenase, EC 1.14.14.5
   O2 + FMNH2 + Isethionate → H2O + FMN + H+ + Sulfite + Glycolaldehyde  (cytosol)
   Genes: CR3_RS19195 and CR3_RS21280